# Fructose and mannose metabolism - Paenibacillus sp. FSL R7-0331
KEGG pathway paee00051
Organism: Paenibacillus sp. FSL R7-0331 (Prokaryotes > Bacteria > Bacilli > Paenibacillus)
Derived from the reference map by orthology, which does not show that the pathway is active here.
Class: Metabolism > Carbohydrate metabolism

[GDP-Man biosynthesis, Fru-6P => GDP-Man (module M01000, partly present)]
Step 1: D-Fructose 6-phosphate <=> D-Mannose 6-phosphate. D-Mannose 6-phosphate <=> D-Fructose 6-phosphate (R00772, EC 5.3.1.8). Catalysed by mannose-6-phosphate isomerase: R70331_06325.
Step 2: D-Mannose 6-phosphate <=> D-Mannose 1-phosphate. Reaction R01818. No gene is listed for this step.
Step 3: D-Mannose 1-phosphate => GDP-mannose. GTP + D-Mannose 1-phosphate <=> Diphosphate + GDP-mannose (R00885, EC 2.7.7.13). Catalysed by mannose-1-phosphate guanylyltransferase: R70331_04670, R70331_22335, R70331_28825.

[Further reactions]
D-Fructose => D-Fructose 6-phosphate. ATP + D-Fructose <=> ADP + D-Fructose 6-phosphate (R00760, EC 2.7.1.4). Catalysed by fructokinase: R70331_09310, R70331_26685.
D-Fructose 6-phosphate => D-Fructose 1,6-bisphosphate. ATP + D-Fructose 6-phosphate <=> ADP + D-Fructose 1,6-bisphosphate (R00756, EC 2.7.1.11). Catalysed by 6-phosphofructokinase 1: R70331_11210.
D-Fructose 1,6-bisphosphate => D-Fructose 6-phosphate. D-Fructose 1,6-bisphosphate + H2O <=> D-Fructose 6-phosphate + Orthophosphate (R00762, EC 3.1.3.11). Catalysed by fructose-1,6-bisphosphatase II: glpX (R70331_05045).
D-Fructose 1,6-bisphosphate <=> D-Glyceraldehyde 3-phosphate. D-Fructose 1,6-bisphosphate <=> Glycerone phosphate + D-Glyceraldehyde 3-phosphate (R01068, EC 4.1.2.13). Catalysed by fructose-bisphosphate aldolase, class II: R70331_00600.
D-Glyceraldehyde 3-phosphate <=> Glycerone phosphate (R01015, EC 5.3.1.1). Catalysed by triosephosphate isomerase (TIM): tpiA (R70331_00895).
D-Fructose 1-phosphate <=> Glycerone phosphate + D-Glyceraldehyde (R02568, EC 4.1.2.13). Catalysed by fructose-bisphosphate aldolase, class II: R70331_00600.
D-Fructose 1-phosphate => D-Fructose 1,6-bisphosphate. ATP + D-Fructose 1-phosphate <=> ADP + D-Fructose 1,6-bisphosphate (R13203, EC 2.7.1.56). Catalysed by 1-phosphofructokinase: R70331_21810.
D-Fructose => D-Fructose 1-phosphate. Protein N(pi)-phospho-L-histidine + D-Fructose <=> Protein histidine + D-Fructose 1-phosphate (R03232, EC 2.7.1.202). Catalysed by fructose PTS system EIIBC or EIIC component: R70331_21805.
1,4-beta-D-Mannan => D-Mannose. 1,4-beta-D-Mannan + (n-1) H2O <=> n D-Mannose (R01332, EC 3.2.1.78). Catalysed by mannan endo-1,4-beta-mannosidase: R70331_04680, R70331_18850.
Fructan => D-Fructose. Fructan(n+1) + H2O <=> D-Fructose + Fructan(n) (R00879, EC 3.2.1.80). Catalysed by fructan beta-fructosidase: R70331_23050, R70331_26690.
L-Rhamnose <=> L-Rhamnulose (R02437, EC 5.3.1.14). Catalysed by L-rhamnose isomerase: R70331_17610.
L-Rhamnulose => L-Rhamnulose 1-phosphate. ATP + L-Rhamnulose <=> ADP + L-Rhamnulose 1-phosphate (R03014, EC 2.7.1.5). Catalysed by rhamnulokinase: R70331_17615, R70331_24480.
L-Rhamnulose 1-phosphate => (S)-Lactaldehyde + Glycerone phosphate. L-Rhamnulose 1-phosphate <=> Glycerone phosphate + (S)-Lactaldehyde (R02263, EC 4.1.2.19). Catalysed by rhamnulose-1-phosphate aldolase: R70331_17605.
D-Sorbitol <=> D-Fructose. D-Sorbitol + NAD+ <=> D-Fructose + NADH + H+ (R00875, EC 1.1.1.14). Catalysed by L-iditol 2-dehydrogenase: R70331_15585.
alpha-D-Glucose <=> D-Fructose (R00878, EC 5.3.1.5). Catalysed by xylose isomerase: R70331_27695.
L-Fucose <=> L-Fuculose (R03163, EC 5.3.1.25, 5.3.1.3). Catalysed by L-fucose/D-arabinose isomerase: fucI (R70331_24485).
L-Fuculose 1-phosphate => (S)-Lactaldehyde + Glycerone phosphate. L-Fuculose 1-phosphate <=> Glycerone phosphate + (S)-Lactaldehyde (R02262, EC 4.1.2.17). Catalysed by L-fuculose-phosphate aldolase: R70331_24475.
L-Fucono-1,5-lactone => L-Fuconate. L-Fucono-1,5-lactone + H2O <=> L-Fuconate (R10689, EC 3.1.1.120). Catalysed by L-fucono-1,5-lactonase: R70331_26825.
alpha-L-Fucopyranose <=> beta-L-Fucopyranose (R10764, EC 5.1.3.29). Catalysed by L-fucose mutarotase: R70331_24470.
D-Mannitol 1-phosphate <=> D-Fructose 6-phosphate. D-Mannitol 1-phosphate + NAD+ <=> D-Fructose 6-phosphate + NADH + H+ (R00758, EC 1.1.1.17). Catalysed by mannitol-1-phosphate 5-dehydrogenase: R70331_08390, R70331_27960.
Mannitol => D-Mannitol 1-phosphate. Protein N(pi)-phospho-L-histidine + Mannitol <=> Protein histidine + D-Mannitol 1-phosphate (R02704, EC 2.7.1.197). Catalysed by mannitol PTS system EIIA component: R70331_08385; mannitol PTS system EIICBA or EIICB component: R70331_08375.
